Fatty acid biosynthesis in Acinetobacter baumannii strain 470.1738
Subsystem of iCN718 strain model 470.1738, a genome-scale metabolic model of Acinetobacter baumannii strain 470.1738. It holds 4 reactions and 16 genes.

reaction | equation | compartment | EC | gene rule | PMID
Acetyl-CoA carboxylase | Acetyl-CoA + ATP C10H12N5O13P3 + Bicarbonate -> ADP C10H12N5O10P2 + H+ + Malonyl CoA C24H33N7O19P3S + Phosphate | cytosol | 6.4.1.2 | (ABAYE0614 or ABAYE1537 or ABAYE1538 or ABAYE3153) and (ABAYE1537 or ABAYE2291 or ABAYE2438) | -
Malonyl-CoA-ACP transacylase | Acyl carrier protein + Malonyl CoA C24H33N7O19P3S -> CoA + Malonyl-[acyl-carrier protein] | cytosol | 2.3.1.-, 2.3.1.0, 2.3.1.39 | ABAYE2227 or ABAYE2993 | -
Acetyl-CoA ACP transacylase | Acyl carrier protein + Acetyl-CoA -> Acetyl-ACP + CoA | cytosol | 2.3.1.-, 2.3.1.179, 2.3.1.180 | ABAYE2562 | -
PPACO | Acyl carrier protein + Propanoyl-CoA -> CoA + Propanoyl-ACP | cytosol | - | ABAYE1514 or ABAYE1706 or ABAYE2246 or (ABAYE2992 and ABAYE3250 and ABAYE2951 and ABAYE2562 and ABAYE1586) | -

Genes: ABAYE0614, ABAYE1537, ABAYE1538, ABAYE3153, ABAYE2291, ABAYE2438, ABAYE2227, ABAYE2993, ABAYE2562, ABAYE1514, ABAYE1706, ABAYE2246, ABAYE2992, ABAYE3250, ABAYE2951, ABAYE1586